One subsystem of SRR9220611.asm1 (Gibbons-Lab/2021_microbiome_course_data), a genome-scale metabolic model of an organism or community that the file does not name: 4 reactions and 6 genes.
The model file names no subsystems; reactions are grouped by the subsystem or pathway that their identifiers have in BiGG, VMH, KEGG or MetaCyc, so a group may be only a fragment of its pathway.

1. Selenate adenylyltransferase, EC 2.7.7.4
   ATP + H+ + Selenate => Adenylylselenate + Diphosphate  (cytosol)
   Genes: k141_71_420 or (k141_71_418 and k141_71_419)

2. Adenylyl-selenate kinase, EC 2.7.1.25
   Adenylylselenate + ATP => 3'-Phosphoadenylylselenate + ADP + H+  (cytosol)
   Genes: k141_71_420 or (k141_71_418 and k141_71_419)

3. O3-Acetyl-L-serine acetate-lyase (adding hydrogen sulfide), cytosol, EC 2.5.1.47
   O-Acetyl-L-serine + Selenide => Acetate + Selenocysteine  (cytosol)
   Genes: k141_105_40 or k141_105_46

4. Selenocysteine lyase (nadph)
   NADPH + Selenocysteine => L-Alanine + NADP+ + Selenide  (cytosol)
   Genes: k141_29_290

Genes: k141_105_40, k141_105_46, k141_71_420, k141_71_418, k141_71_419, k141_29_290

Subsystem: Selenoamino acid metabolism